One subsystem of GCF_001422545 (apachecolab/GEM-Generation-Pipeline), a genome-scale metabolic model of an organism or community that the file does not name: 3 reactions and 6 genes.
The model file names no subsystems; reactions are grouped by the subsystem or pathway that their identifiers have in BiGG, VMH, KEGG or MetaCyc, so a group may be only a fragment of its pathway.

1. Pyruvate carboxylase, EC 6.4.1.1
   ATP + Bicarbonate + Pyruvate → ADP + H+ + Oxaloacetate + Phosphate  (cytosol)
   Genes: WP_056850784.1 or WP_056851729.1

2. Pyruvate dehydrogenase (dihydrolipoamide dehydrogenase) reversible, EC 1.8.1.4
   Dihydrolipoamide + NAD+ → H+ + Lipoamide + NADH  (cytosol)
   Genes: WP_056849871.1 or WP_056850178.1 or WP_056850941.1

3. Oxoglutarate dehydrogenase (lipoamide), EC 1.2.4.2
   2-Oxoglutarate + H+ + Lipoamide ⇌ CO2 + S Succinyldihydrolipoamide  (cytosol)
   Genes: WP_056848444.1

Genes: WP_056848444.1, WP_056850784.1, WP_056851729.1, WP_056849871.1, WP_056850178.1, WP_056850941.1

Subsystem: TCA cycle